SRR9205621.asm1 (Gibbons-Lab/2021_microbiome_course_data): Transport, ABC system
Organism: an organism or community that the file does not name
4 reactions and 5 genes.
The model file names no subsystems; reactions are grouped by the subsystem or pathway that their identifiers have in BiGG, VMH, KEGG or MetaCyc, so a group may be only a fragment of its pathway.

1. L Alaninylglutamate  LalaLglu  transport via ABC system  periplasm
   L-alanine-L-glutamate [periplasm] + ATP [cytosol] + H2O [cytosol] => L-alanine-L-glutamate [cytosol] + ADP [cytosol] + H+ [cytosol] + Phosphate [cytosol]
   Genes: k141_41_29

2. Carnosine transport via ABC system  periplasm
   ATP [cytosol] + L-Carnosine [periplasm] + H2O [cytosol] => ADP [cytosol] + L-Carnosine [cytosol] + H+ [cytosol] + Phosphate [cytosol]
   Genes: k141_41_29

3. Phenylacetaldehyde transport via ABC system  periplasm
   ATP [cytosol] + H2O [cytosol] + Phenylacetaldehyde [periplasm] => ADP [cytosol] + H+ [cytosol] + Phenylacetaldehyde [cytosol] + Phosphate [cytosol]
   Genes: k141_65_94

4. Urea transport via ABC system (periplasm)
   ATP [cytosol] + H2O [cytosol] + Urea [periplasm] => ADP [cytosol] + H+ [cytosol] + Phosphate [cytosol] + Urea [cytosol]
   Genes: (k141_43_88 and k141_56_2) or (k141_56_2 and k141_65_15)

Genes: k141_41_29, k141_65_94, k141_43_88, k141_56_2, k141_65_15